PWY-8425 in an organism or community that the file does not name
Subsystem of C_acetobutylicum (DriesClose/Validation-PaRMMoSaHN), a genome-scale metabolic model of an organism or community that the file does not name. It holds 14 reactions and 6 genes.

1. Acetyl-CoA:acetyl-CoA C-acetyltransferase (rxn00178_c0), EC 2.3.1.16, 2.3.1.9
   2 Acetyl-CoA <=> CoA + Acetoacetyl-CoA  (cytosol)
   Genes: BCPNCO_14705 or BCPNCO_19510
   KEGG R00238; MetaNetX MNXR95194

2. (R)-3-Hydroxybutanoyl-CoA:NADP+ oxidoreductase (rxn01453_c0), EC 1.1.1.36
   H+ + NADPH + Acetoacetyl-CoA => NADP + (R)-3-Hydroxybutanoyl-CoA  (cytosol)
   Genes: BCPNCO_13360 or BCPNCO_18240
   KEGG R01977; MetaNetX MNXR107256

3. (3R)-3-Hydroxybutanoyl-CoA hydro-lyase (rxn02168_c0), EC 4.2.1.55
   (R)-3-Hydroxybutanoyl-CoA <=> H2O + Crotonyl-CoA  (cytosol)
   Genes: BCPNCO_13905
   KEGG R03027; MetaNetX MNXR107898

4. (S)-3-Hydroxybutanoyl-CoA hydro-lyase (rxn02167_c0), EC 4.2.1.55
   (S)-3-Hydroxybutyryl-CoA <=> H2O + Crotonyl-CoA  (cytosol)
   Genes: BCPNCO_13905
   KEGG R03026; MetaNetX MNXR97883

5. rxn03874 (rxn03874_c0), EC 4.2.1.55
   H2O + H+ + Crotonyl-CoA <=> 3-Hydroxybutanoyl-CoA  (cytosol)
   Genes: BCPNCO_13905
   KEGG R05595; MetaNetX MNXR109706

6. (S)-3-Hydroxybutanoyl-CoA:NADP+ oxidoreductase (rxn03861_c0), EC 1.1.1.157
   2 H+ + NADPH + Acetoacetyl-CoA => NADP + 3-Hydroxybutanoyl-CoA  (cytosol)
   Genes: BCPNCO_13360 or BCPNCO_13885 or BCPNCO_18240
   KEGG R05576; MetaNetX MNXR109694

7. 3_Hydroxybutyryl_CoA_reductase (rxn11381_c0), EC 1.1.1.36
   NAD + M_3_Hydroxybutyryl_CoA <=> 2 H+ + NADH + Acetoacetyl-CoA  (cytosol)
   Genes: BCPNCO_13360 or BCPNCO_18240

8. butanoyl-CoA:acetyl-CoA C-butanoyltransferase (rxn00874_c0), EC 2.3.1.9, 2.3.1.16
   Acetyl-CoA + Butyryl-CoA <=> CoA + 3-Oxohexanoyl-CoA  (cytosol)
   Genes: BCPNCO_14705 or BCPNCO_19510
   KEGG R01177; MetaNetX MNXR95196

9. (3R)-3-Hydroxyacyl-CoA:NADP+ oxidoreductase (rxn12770_c0), EC 1.1.1.36
   H+ + NADPH + 3-Oxohexanoyl-CoA <=> NADP + (R)-Hydroxyhexanoyl-CoA  (cytosol)
   Genes: BCPNCO_13360 or BCPNCO_18240

10. (3R)-3-Hydroxyacyl-CoA:NADP+ oxidoreductase (rxn06038_c0), EC 1.1.1.36
   NADP + (R)-3-Hydroxyacyl-CoA <=> H+ + NADPH + 3-Oxoacyl-CoA  (cytosol)
   Genes: BCPNCO_13360 or BCPNCO_18240
   KEGG R01779; MetaNetX MNXR107165

11. (3R)-3-Hydroxyacyl-CoA:NADP+ oxidoreductase (rxn12767_c0), EC 1.1.1.36
   H+ + NADPH + 3-Oxodecanoyl-CoA <=> NADP + (R)-Hydroxydecanoyl-CoA  (cytosol)
   Genes: BCPNCO_13360 or BCPNCO_18240

12. (R)-Hydroxyacyl-CoA:NADP oxidoreductase (rxn12768_c0), EC 1.1.1.36
   H+ + NADPH + 3-Oxododecanoyl-CoA <=> NADP + (R)-3-Hydroxydodecanoyl-CoA  (cytosol)
   Genes: BCPNCO_13360 or BCPNCO_18240

13. (3R)-3-Hydroxyacyl-CoA:NADP+ oxidoreductase (rxn12769_c0), EC 1.1.1.36
   H+ + NADPH + 3-Oxotetradecanoyl-CoA <=> NADP + (R)-3-hydroxytetradecanoyl-coa  (cytosol)
   Genes: BCPNCO_13360 or BCPNCO_18240

14. (3R)-3-Hydroxyacyl-CoA:NADP+ oxidoreductase (rxn12771_c0), EC 1.1.1.36
   H+ + NADPH + 3-Oxooctanoyl-CoA <=> NADP + (R)-Hydroxyoctanoyl-CoA  (cytosol)
   Genes: BCPNCO_13360 or BCPNCO_18240

Genes: BCPNCO_14705, BCPNCO_19510, BCPNCO_13360, BCPNCO_18240, BCPNCO_13905, BCPNCO_13885